One subsystem of Path2Models BMID000000142223, a genome-scale metabolic model of Streptococcus thermophilus MN-ZLW-002: 2 reactions and 2 genes.
The model assigns no subsystems; reactions are grouped by the KEGG pathway of their KEGG reaction, so a group may be only a fragment of its pathway. Arrows are two-way because the pipeline did not curate directions.

1. acetaldehyde:NAD+ oxidoreductase (CoA-acetylating), EC 1.2.1.10
   H(+) + NADH(2-) + acetyl-CoA(4-) <=> CoA + acetaldehyde + NAD(+)  (intracellular)
   Genes: Y1U_C1767

2. R03966, EC 5.3.2.-, 5.3.2.6
   (3E)-2-oxohex-3-enedioate <=> (3E)-2-oxohex-3-enedioate  (intracellular)
   Genes: Y1U_C0801

Genes: Y1U_C0801, Y1U_C1767

Subsystem: Dioxin degradation